One subsystem of I48 (AGStecher/OMM12-Resource), a genome-scale metabolic model of Bacteroides caecimuris: 18 reactions and 1 gene.

1. Tryptamine:oxygen oxidoreductase(deaminating)(flavin-containing), EC 1.4.3.4, 1.4.3.9
   H2O + O2 + Tryptamine => NH3 + H2O2 + Indoleacetaldehyde  (cytosol)
   Genes: QQR16982_1

2. Tyramine:oxygen oxidoreductase(deaminating)(flavin-containing), EC 1.4.3.4, 1.4.3.9
   H2O + O2 + Tyramine => NH3 + H2O2 + 4-Hydroxyphenylacetaldehyde  (cytosol)
   Genes: QQR16982_1

3. Aminoacetone:oxygen oxidoreductase(deaminating)(flavin-containing), EC 1.4.3.4, 1.4.3.9
   H2O + O2 + Aminoacetone => NH3 + H2O2 + 2-Oxopropanal  (cytosol)
   Genes: QQR16982_1

4. 4-[(1R)-2-Amino-1-hydroxyethyl]-1,2-benzenediol:oxygen oxidoreductase(deaminating)(flavin-containing), EC 1.4.3.4, 1.4.3.9
   H2O + O2 + Arterenol => NH3 + H2O2 + 3,4-Dihydroxymandelaldehyde  (cytosol)
   Genes: QQR16982_1

5. Phenethylamine:oxygen oxidoreductase (deaminating), EC 1.4.3.4, 1.4.3.9
   H2O + O2 + Phenethylamine => NH3 + H2O2 + alpha-Tolualdehyde  (cytosol)
   Genes: QQR16982_1

6. 5-Hydroxytryptamine:oxygen oxidoreductase(deaminating)(flavin-containing), EC 1.4.3.4, 1.4.3.9
   H2O + O2 + Serotonin => NH3 + H2O2 + 5-Hydroxyindoleacetaldehyde  (cytosol)
   Genes: QQR16982_1

7. 4-[(1R)-1-Hydroxy-2-(methylamino)ethyl]-1,2-benzenediol:oxygen oxidoreductase(deaminating)(flavin-containing), EC 1.4.3.4, 1.4.3.9
   H2O + O2 + L-Adrenaline => H2O2 + 3,4-Dihydroxymandelaldehyde + Methanamine  (cytosol)
   Genes: QQR16982_1

8. N-Acetylputrescine:oxygen oxidoreductase(deaminating)(flavin-containing), EC 1.4.3.4, 1.4.3.9
   H2O + O2 + N-Acetylputrescine => NH3 + H2O2 + N4-Acetylaminobutanal  (cytosol)
   Genes: QQR16982_1

9. 4-(2-Aminoethyl)-1,2-benzenediol:oxygen oxidoreductase(deaminating)(flavin-containing), EC 1.4.3.4, 1.4.3.9
   H2O + O2 + Dopamine => NH3 + H2O2 + Protocatechuatealdehyde  (cytosol)
   Genes: QQR16982_1

10. N-Methylhistamine:oxygen oxidoreductase (deaminating) (copper-containing), EC 1.4.3.4, 1.4.3.9
   H2O + O2 + 3-Methylhistamine => NH3 + H2O2 + Methylimidazoleacetaldehyde  (cytosol)
   Genes: QQR16982_1

11. 3-Methoxytyramine:oxygen oxidoreductase (deaminating) (copper-containing), EC 1.4.3.4, 1.4.3.9
   H2O + O2 + 3-Methoxytyramine => NH3 + H2O2 + 3-Methoxy-4-hydroxyphenylacetaldehyde  (cytosol)
   Genes: QQR16982_1

12. L-Normetanephrine:oxygen oxidoreductase (deaminating) (copper-containing), EC 1.4.3.4, 1.4.3.9
   H2O + O2 + L-Normetanephrine => NH3 + H2O2 + 3-Methoxy-4-hydroxyphenylglycolaldehyde  (cytosol)
   Genes: QQR16982_1

13. L-Metanephrine:oxygen oxidoreductase (deaminating) (flavin-containing), EC 1.4.3.4, 1.4.3.9
   H2O + O2 + L-Metanephrine => H2O2 + Methanamine + 3-Methoxy-4-hydroxyphenylglycolaldehyde  (cytosol)
   Genes: QQR16982_1

14. 3-Hydroxykynurenamine:oxygen oxidoreductase(deaminating)(flavin-containing), EC 1.4.3.4, 1.4.3.9
   O2 + 3-Hydroxykynurenamine => NH3 + H2O2 + Quinoline-4,8-diol  (cytosol)
   Genes: QQR16982_1

15. 5-Hydroxykynurenamine:oxygen oxidoreductase(deaminating)(flavin-containing), EC 1.4.3.4, 1.4.3.9
   O2 + 5-Hydroxykynurenamine => NH3 + H2O2 + Quinoline-4,6-diol  (cytosol)
   Genes: QQR16982_1

16. didemethylcitalopram:oxygen oxidoreductase(deaminating)(flavin-containing), EC 1.4.3.4, 1.4.3.9
   H2O + O2 + Didemethylcitalopram => NH3 + H2O2 + Citalopram aldehyde  (cytosol)
   Genes: QQR16982_1

17. Citalopram:oxygen oxidoreductase(deaminating)(flavin-containing), EC 1.4.3.4, 1.4.3.9
   H2O + O2 + Citalopram => H2O2 + Citalopram aldehyde + (CH3)2NH  (cytosol)
   Genes: QQR16982_1

18. Demethylcitalopram:oxygen oxidoreductase(deaminating)(flavin-containing), EC 1.4.3.4, 1.4.3.9
   H2O + O2 + Demethylcitalopram => H2O2 + Methanamine + Citalopram aldehyde  (cytosol)
   Genes: QQR16982_1

Subsystem: L-tryptophan degradation VI (via tryptamine)